Penicillin and cephalosporin biosynthesis in Conexibacter woesei (strain DSM 14684 / JCM 11494 / NBRC 100937 / ID131577)
Subsystem of Path2Models BMID000000141596, a genome-scale metabolic model of Conexibacter woesei (strain DSM 14684 / JCM 11494 / NBRC 100937 / ID131577). It holds 2 reactions and 2 genes.
The model assigns no subsystems; reactions are grouped by the KEGG pathway of their KEGG reaction, so a group may be only a fragment of its pathway. Arrows are two-way because the pipeline did not curate directions.

1. Acyl-CoA:isopenicillin N N-acyltransferase (MNXR60098_i), EC 2.3.1.164
   CoA + L-2-aminoadipate + penicillin <=> isopenicillin N(1-) + H2O + acyl-CoA  (intracellular)
   Genes: Cwoe_4995

2. Penicillin amidohydrolase (MNXR56509_i), EC 3.5.1.11
   H2O + penicillin <=> 6-aminopenicillanic acid zwitterion + fatty acid anion  (intracellular)
   Genes: MetaCyc_GH82_1866_MONOMER

Genes: Cwoe_4995, MetaCyc_GH82_1866_MONOMER